Reactions with no subsystem in Komagataella phaffii GS115 (part 90 of 115)
Subsystem of modelPP_PH20 (edkerk/pcSecYeastSpecies), a genome-scale metabolic model of Komagataella phaffii GS115. It holds 18090 reactions and 849 genes.

15839. r_PAS_chr3_0507_peptide_translation
   2118 H2O + 1059 ATP + 1059 GTP + 22 L-Tyrosyl-tRNA(Tyr) + 41 L-Alanyl-tRNA(Ala) + 18 L-Arginyl-tRNA(Arg) + 19 L-Asparaginyl-tRNA(Asn) + 9 L-Cysteinyl-tRNA(Cys) + 16 L-Glutaminyl-tRNA(Gln) + 21 Glycyl-tRNA(Gly) + 9 L-Histidyl-tRNA(His) + 45 L-Isoleucyl-tRNA(Ile) + 37 L-Leucyl-tRNA(Leu) + 43 L-Lysine-tRNA (Lys) + 20 L-Methionyl-tRNA (Met) + 28 L-Phenylalanyl-tRNA(Phe) + 30 L-Prolyl-tRNA(Pro) + 35 L-Seryl-tRNA(Ser) + 23 L-Threonyl-tRNA(Thr) + 10 L-Tryptophanyl-tRNA(Trp) + 37 L-Valyl-tRNA(Val) + 35 L-Aspartyl-tRNA(Asp) + 31 L-Glutamyl-tRNA(Glu) -> 2118 H+ + 2118 Phosphate + 1059 ADP + 1059 GDP + 22 tRNA(Tyr) + 41 tRNA(Ala) + 18 tRNA(Arg) + 19 tRNA(Asn) + 9 tRNA(Cys) + 16 tRNA(Gln) + 21 tRNA(Gly) + 9 tRNA(His) + 45 tRNA(Ile) + 37 tRNA(Leu) + 43 tRNA(Lys) + 20 tRNA(Met) + 28 tRNA(Phe) + 30 tRNA(Pro) + 35 tRNA(Ser) + 23 tRNA(Thr) + 10 tRNA(Trp) + 37 tRNA(Val) + 35 tRNA(Asp) + 31 tRNA (Glu) + PAS_chr3_0507_peptide  (cytoplasm)

15840. r_PAS_chr3_0510_peptide_translation
   2238 H2O + 1119 ATP + 1119 GTP + 20 L-Tyrosyl-tRNA(Tyr) + 26 L-Alanyl-tRNA(Ala) + 34 L-Arginyl-tRNA(Arg) + 31 L-Asparaginyl-tRNA(Asn) + 3 L-Cysteinyl-tRNA(Cys) + 30 L-Glutaminyl-tRNA(Gln) + 19 Glycyl-tRNA(Gly) + 14 L-Histidyl-tRNA(His) + 33 L-Isoleucyl-tRNA(Ile) + 51 L-Leucyl-tRNA(Leu) + 56 L-Lysine-tRNA (Lys) + 9 L-Methionyl-tRNA (Met) + 14 L-Phenylalanyl-tRNA(Phe) + 20 L-Prolyl-tRNA(Pro) + 53 L-Seryl-tRNA(Ser) + 31 L-Threonyl-tRNA(Thr) + L-Tryptophanyl-tRNA(Trp) + 14 L-Valyl-tRNA(Val) + 40 L-Aspartyl-tRNA(Asp) + 60 L-Glutamyl-tRNA(Glu) -> 2238 H+ + 2238 Phosphate + 1119 ADP + 1119 GDP + 20 tRNA(Tyr) + 26 tRNA(Ala) + 34 tRNA(Arg) + 31 tRNA(Asn) + 3 tRNA(Cys) + 30 tRNA(Gln) + 19 tRNA(Gly) + 14 tRNA(His) + 33 tRNA(Ile) + 51 tRNA(Leu) + 56 tRNA(Lys) + 9 tRNA(Met) + 14 tRNA(Phe) + 20 tRNA(Pro) + 53 tRNA(Ser) + 31 tRNA(Thr) + tRNA(Trp) + 14 tRNA(Val) + 40 tRNA(Asp) + 60 tRNA (Glu) + PAS_chr3_0510_peptide  (cytoplasm)

15841. r_PAS_chr3_0511_peptide_translation
   2170 H2O + 1085 ATP + 1085 GTP + 22 L-Tyrosyl-tRNA(Tyr) + 47 L-Alanyl-tRNA(Ala) + 12 L-Arginyl-tRNA(Arg) + 19 L-Asparaginyl-tRNA(Asn) + 15 L-Cysteinyl-tRNA(Cys) + 11 L-Glutaminyl-tRNA(Gln) + 36 Glycyl-tRNA(Gly) + 9 L-Histidyl-tRNA(His) + 44 L-Isoleucyl-tRNA(Ile) + 51 L-Leucyl-tRNA(Leu) + 20 L-Lysine-tRNA (Lys) + 13 L-Methionyl-tRNA (Met) + 48 L-Phenylalanyl-tRNA(Phe) + 18 L-Prolyl-tRNA(Pro) + 58 L-Seryl-tRNA(Ser) + 31 L-Threonyl-tRNA(Thr) + 12 L-Tryptophanyl-tRNA(Trp) + 40 L-Valyl-tRNA(Val) + 20 L-Aspartyl-tRNA(Asp) + 16 L-Glutamyl-tRNA(Glu) -> 2170 H+ + 2170 Phosphate + 1085 ADP + 1085 GDP + 22 tRNA(Tyr) + 47 tRNA(Ala) + 12 tRNA(Arg) + 19 tRNA(Asn) + 15 tRNA(Cys) + 11 tRNA(Gln) + 36 tRNA(Gly) + 9 tRNA(His) + 44 tRNA(Ile) + 51 tRNA(Leu) + 20 tRNA(Lys) + 13 tRNA(Met) + 48 tRNA(Phe) + 18 tRNA(Pro) + 58 tRNA(Ser) + 31 tRNA(Thr) + 12 tRNA(Trp) + 40 tRNA(Val) + 20 tRNA(Asp) + 16 tRNA (Glu) + PAS_chr3_0511_peptide  (cytoplasm)

15842. r_PAS_chr3_0512_peptide_translation
   3106 H2O + 1553 ATP + 1553 GTP + 28 L-Tyrosyl-tRNA(Tyr) + 32 L-Alanyl-tRNA(Ala) + 28 L-Arginyl-tRNA(Arg) + 37 L-Asparaginyl-tRNA(Asn) + 3 L-Cysteinyl-tRNA(Cys) + 19 L-Glutaminyl-tRNA(Gln) + 40 Glycyl-tRNA(Gly) + 12 L-Histidyl-tRNA(His) + 41 L-Isoleucyl-tRNA(Ile) + 73 L-Leucyl-tRNA(Leu) + 52 L-Lysine-tRNA (Lys) + 13 L-Methionyl-tRNA (Met) + 29 L-Phenylalanyl-tRNA(Phe) + 44 L-Prolyl-tRNA(Pro) + 85 L-Seryl-tRNA(Ser) + 43 L-Threonyl-tRNA(Thr) + 4 L-Tryptophanyl-tRNA(Trp) + 40 L-Valyl-tRNA(Val) + 86 L-Aspartyl-tRNA(Asp) + 67 L-Glutamyl-tRNA(Glu) -> 3106 H+ + 3106 Phosphate + 1553 ADP + 1553 GDP + 28 tRNA(Tyr) + 32 tRNA(Ala) + 28 tRNA(Arg) + 37 tRNA(Asn) + 3 tRNA(Cys) + 19 tRNA(Gln) + 40 tRNA(Gly) + 12 tRNA(His) + 41 tRNA(Ile) + 73 tRNA(Leu) + 52 tRNA(Lys) + 13 tRNA(Met) + 29 tRNA(Phe) + 44 tRNA(Pro) + 85 tRNA(Ser) + 43 tRNA(Thr) + 4 tRNA(Trp) + 40 tRNA(Val) + 86 tRNA(Asp) + 67 tRNA (Glu) + PAS_chr3_0512_peptide  (cytoplasm)

15843. r_PAS_chr3_0519_peptide_translation
   2218 H2O + 1109 ATP + 1109 GTP + 16 L-Tyrosyl-tRNA(Tyr) + 32 L-Alanyl-tRNA(Ala) + 12 L-Arginyl-tRNA(Arg) + 23 L-Asparaginyl-tRNA(Asn) + 3 L-Cysteinyl-tRNA(Cys) + 15 L-Glutaminyl-tRNA(Gln) + 39 Glycyl-tRNA(Gly) + 8 L-Histidyl-tRNA(His) + 57 L-Isoleucyl-tRNA(Ile) + 80 L-Leucyl-tRNA(Leu) + 25 L-Lysine-tRNA (Lys) + 9 L-Methionyl-tRNA (Met) + 41 L-Phenylalanyl-tRNA(Phe) + 19 L-Prolyl-tRNA(Pro) + 61 L-Seryl-tRNA(Ser) + 30 L-Threonyl-tRNA(Thr) + 8 L-Tryptophanyl-tRNA(Trp) + 45 L-Valyl-tRNA(Val) + 21 L-Aspartyl-tRNA(Asp) + 10 L-Glutamyl-tRNA(Glu) -> 2218 H+ + 2218 Phosphate + 1109 ADP + 1109 GDP + 16 tRNA(Tyr) + 32 tRNA(Ala) + 12 tRNA(Arg) + 23 tRNA(Asn) + 3 tRNA(Cys) + 15 tRNA(Gln) + 39 tRNA(Gly) + 8 tRNA(His) + 57 tRNA(Ile) + 80 tRNA(Leu) + 25 tRNA(Lys) + 9 tRNA(Met) + 41 tRNA(Phe) + 19 tRNA(Pro) + 61 tRNA(Ser) + 30 tRNA(Thr) + 8 tRNA(Trp) + 45 tRNA(Val) + 21 tRNA(Asp) + 10 tRNA (Glu) + PAS_chr3_0519_peptide  (cytoplasm)

15844. r_PAS_chr3_0528_peptide_translation
   1782 H2O + 891 ATP + 891 GTP + 16 L-Tyrosyl-tRNA(Tyr) + 40 L-Alanyl-tRNA(Ala) + 11 L-Arginyl-tRNA(Arg) + 16 L-Asparaginyl-tRNA(Asn) + 6 L-Cysteinyl-tRNA(Cys) + 13 L-Glutaminyl-tRNA(Gln) + 29 Glycyl-tRNA(Gly) + 5 L-Histidyl-tRNA(His) + 28 L-Isoleucyl-tRNA(Ile) + 46 L-Leucyl-tRNA(Leu) + 34 L-Lysine-tRNA (Lys) + 8 L-Methionyl-tRNA (Met) + 16 L-Phenylalanyl-tRNA(Phe) + 22 L-Prolyl-tRNA(Pro) + 31 L-Seryl-tRNA(Ser) + 27 L-Threonyl-tRNA(Thr) + 6 L-Tryptophanyl-tRNA(Trp) + 34 L-Valyl-tRNA(Val) + 25 L-Aspartyl-tRNA(Asp) + 32 L-Glutamyl-tRNA(Glu) -> 1782 H+ + 1782 Phosphate + 891 ADP + 891 GDP + 16 tRNA(Tyr) + 40 tRNA(Ala) + 11 tRNA(Arg) + 16 tRNA(Asn) + 6 tRNA(Cys) + 13 tRNA(Gln) + 29 tRNA(Gly) + 5 tRNA(His) + 28 tRNA(Ile) + 46 tRNA(Leu) + 34 tRNA(Lys) + 8 tRNA(Met) + 16 tRNA(Phe) + 22 tRNA(Pro) + 31 tRNA(Ser) + 27 tRNA(Thr) + 6 tRNA(Trp) + 34 tRNA(Val) + 25 tRNA(Asp) + 32 tRNA (Glu) + PAS_chr3_0528_peptide  (cytoplasm)

15845. r_PAS_chr3_0535_peptide_translation
   1538 H2O + 769 ATP + 769 GTP + 27 L-Tyrosyl-tRNA(Tyr) + 15 L-Alanyl-tRNA(Ala) + 10 L-Arginyl-tRNA(Arg) + 12 L-Asparaginyl-tRNA(Asn) + 3 L-Cysteinyl-tRNA(Cys) + 11 L-Glutaminyl-tRNA(Gln) + 22 Glycyl-tRNA(Gly) + 22 L-Histidyl-tRNA(His) + 13 L-Isoleucyl-tRNA(Ile) + 53 L-Leucyl-tRNA(Leu) + 20 L-Lysine-tRNA (Lys) + 13 L-Methionyl-tRNA (Met) + 26 L-Phenylalanyl-tRNA(Phe) + 20 L-Prolyl-tRNA(Pro) + 16 L-Seryl-tRNA(Ser) + 18 L-Threonyl-tRNA(Thr) + 8 L-Tryptophanyl-tRNA(Trp) + 28 L-Valyl-tRNA(Val) + 22 L-Aspartyl-tRNA(Asp) + 25 L-Glutamyl-tRNA(Glu) -> 1538 H+ + 1538 Phosphate + 769 ADP + 769 GDP + 27 tRNA(Tyr) + 15 tRNA(Ala) + 10 tRNA(Arg) + 12 tRNA(Asn) + 3 tRNA(Cys) + 11 tRNA(Gln) + 22 tRNA(Gly) + 22 tRNA(His) + 13 tRNA(Ile) + 53 tRNA(Leu) + 20 tRNA(Lys) + 13 tRNA(Met) + 26 tRNA(Phe) + 20 tRNA(Pro) + 16 tRNA(Ser) + 18 tRNA(Thr) + 8 tRNA(Trp) + 28 tRNA(Val) + 22 tRNA(Asp) + 25 tRNA (Glu) + PAS_chr3_0535_peptide  (cytoplasm)

15846. r_PAS_chr3_0552_peptide_translation
   1326 H2O + 663 ATP + 663 GTP + 11 L-Tyrosyl-tRNA(Tyr) + 20 L-Alanyl-tRNA(Ala) + 14 L-Arginyl-tRNA(Arg) + 15 L-Asparaginyl-tRNA(Asn) + 2 L-Cysteinyl-tRNA(Cys) + 5 L-Glutaminyl-tRNA(Gln) + 20 Glycyl-tRNA(Gly) + 8 L-Histidyl-tRNA(His) + 28 L-Isoleucyl-tRNA(Ile) + 37 L-Leucyl-tRNA(Leu) + 22 L-Lysine-tRNA (Lys) + 12 L-Methionyl-tRNA (Met) + 16 L-Phenylalanyl-tRNA(Phe) + 12 L-Prolyl-tRNA(Pro) + 26 L-Seryl-tRNA(Ser) + 14 L-Threonyl-tRNA(Thr) + 2 L-Tryptophanyl-tRNA(Trp) + 29 L-Valyl-tRNA(Val) + 22 L-Aspartyl-tRNA(Asp) + 16 L-Glutamyl-tRNA(Glu) -> 1326 H+ + 1326 Phosphate + 663 ADP + 663 GDP + 11 tRNA(Tyr) + 20 tRNA(Ala) + 14 tRNA(Arg) + 15 tRNA(Asn) + 2 tRNA(Cys) + 5 tRNA(Gln) + 20 tRNA(Gly) + 8 tRNA(His) + 28 tRNA(Ile) + 37 tRNA(Leu) + 22 tRNA(Lys) + 12 tRNA(Met) + 16 tRNA(Phe) + 12 tRNA(Pro) + 26 tRNA(Ser) + 14 tRNA(Thr) + 2 tRNA(Trp) + 29 tRNA(Val) + 22 tRNA(Asp) + 16 tRNA (Glu) + PAS_chr3_0552_peptide  (cytoplasm)

15847. r_PAS_chr3_0561_peptide_translation
   2490 H2O + 1245 ATP + 1245 GTP + 25 L-Tyrosyl-tRNA(Tyr) + 44 L-Alanyl-tRNA(Ala) + 26 L-Arginyl-tRNA(Arg) + 27 L-Asparaginyl-tRNA(Asn) + 4 L-Cysteinyl-tRNA(Cys) + 14 L-Glutaminyl-tRNA(Gln) + 46 Glycyl-tRNA(Gly) + 26 L-Histidyl-tRNA(His) + 42 L-Isoleucyl-tRNA(Ile) + 57 L-Leucyl-tRNA(Leu) + 32 L-Lysine-tRNA (Lys) + 12 L-Methionyl-tRNA (Met) + 29 L-Phenylalanyl-tRNA(Phe) + 29 L-Prolyl-tRNA(Pro) + 53 L-Seryl-tRNA(Ser) + 32 L-Threonyl-tRNA(Thr) + 11 L-Tryptophanyl-tRNA(Trp) + 40 L-Valyl-tRNA(Val) + 40 L-Aspartyl-tRNA(Asp) + 33 L-Glutamyl-tRNA(Glu) -> 2490 H+ + 2490 Phosphate + 1245 ADP + 1245 GDP + 25 tRNA(Tyr) + 44 tRNA(Ala) + 26 tRNA(Arg) + 27 tRNA(Asn) + 4 tRNA(Cys) + 14 tRNA(Gln) + 46 tRNA(Gly) + 26 tRNA(His) + 42 tRNA(Ile) + 57 tRNA(Leu) + 32 tRNA(Lys) + 12 tRNA(Met) + 29 tRNA(Phe) + 29 tRNA(Pro) + 53 tRNA(Ser) + 32 tRNA(Thr) + 11 tRNA(Trp) + 40 tRNA(Val) + 40 tRNA(Asp) + 33 tRNA (Glu) + PAS_chr3_0561_peptide  (cytoplasm)

15848. r_PAS_chr3_0566_peptide_translation
   1566 H2O + 783 ATP + 783 GTP + 14 L-Tyrosyl-tRNA(Tyr) + 36 L-Alanyl-tRNA(Ala) + 11 L-Arginyl-tRNA(Arg) + 20 L-Asparaginyl-tRNA(Asn) + L-Cysteinyl-tRNA(Cys) + 12 L-Glutaminyl-tRNA(Gln) + 30 Glycyl-tRNA(Gly) + 9 L-Histidyl-tRNA(His) + 25 L-Isoleucyl-tRNA(Ile) + 37 L-Leucyl-tRNA(Leu) + 27 L-Lysine-tRNA (Lys) + 6 L-Methionyl-tRNA (Met) + 16 L-Phenylalanyl-tRNA(Phe) + 15 L-Prolyl-tRNA(Pro) + 32 L-Seryl-tRNA(Ser) + 20 L-Threonyl-tRNA(Thr) + 2 L-Tryptophanyl-tRNA(Trp) + 35 L-Valyl-tRNA(Val) + 18 L-Aspartyl-tRNA(Asp) + 25 L-Glutamyl-tRNA(Glu) -> 1566 H+ + 1566 Phosphate + 783 ADP + 783 GDP + 14 tRNA(Tyr) + 36 tRNA(Ala) + 11 tRNA(Arg) + 20 tRNA(Asn) + tRNA(Cys) + 12 tRNA(Gln) + 30 tRNA(Gly) + 9 tRNA(His) + 25 tRNA(Ile) + 37 tRNA(Leu) + 27 tRNA(Lys) + 6 tRNA(Met) + 16 tRNA(Phe) + 15 tRNA(Pro) + 32 tRNA(Ser) + 20 tRNA(Thr) + 2 tRNA(Trp) + 35 tRNA(Val) + 18 tRNA(Asp) + 25 tRNA (Glu) + PAS_chr3_0566_peptide  (cytoplasm)

15849. r_PAS_chr3_0568_peptide_translation
   6978 H2O + 3489 ATP + 3489 GTP + 68 L-Tyrosyl-tRNA(Tyr) + 104 L-Alanyl-tRNA(Ala) + 86 L-Arginyl-tRNA(Arg) + 64 L-Asparaginyl-tRNA(Asn) + 20 L-Cysteinyl-tRNA(Cys) + 82 L-Glutaminyl-tRNA(Gln) + 111 Glycyl-tRNA(Gly) + 34 L-Histidyl-tRNA(His) + 100 L-Isoleucyl-tRNA(Ile) + 134 L-Leucyl-tRNA(Leu) + 91 L-Lysine-tRNA (Lys) + 56 L-Methionyl-tRNA (Met) + 56 L-Phenylalanyl-tRNA(Phe) + 133 L-Prolyl-tRNA(Pro) + 160 L-Seryl-tRNA(Ser) + 102 L-Threonyl-tRNA(Thr) + 14 L-Tryptophanyl-tRNA(Trp) + 110 L-Valyl-tRNA(Val) + 104 L-Aspartyl-tRNA(Asp) + 115 L-Glutamyl-tRNA(Glu) -> 6978 H+ + 6978 Phosphate + 3489 ADP + 3489 GDP + 68 tRNA(Tyr) + 104 tRNA(Ala) + 86 tRNA(Arg) + 64 tRNA(Asn) + 20 tRNA(Cys) + 82 tRNA(Gln) + 111 tRNA(Gly) + 34 tRNA(His) + 100 tRNA(Ile) + 134 tRNA(Leu) + 91 tRNA(Lys) + 56 tRNA(Met) + 56 tRNA(Phe) + 133 tRNA(Pro) + 160 tRNA(Ser) + 102 tRNA(Thr) + 14 tRNA(Trp) + 110 tRNA(Val) + 104 tRNA(Asp) + 115 tRNA (Glu) + PAS_chr3_0568_peptide  (cytoplasm)

15850. r_PAS_chr3_0569_peptide_translation
   2706 H2O + 1353 ATP + 1353 GTP + 31 L-Tyrosyl-tRNA(Tyr) + 38 L-Alanyl-tRNA(Ala) + 30 L-Arginyl-tRNA(Arg) + 39 L-Asparaginyl-tRNA(Asn) + 8 L-Cysteinyl-tRNA(Cys) + 22 L-Glutaminyl-tRNA(Gln) + 59 Glycyl-tRNA(Gly) + 16 L-Histidyl-tRNA(His) + 33 L-Isoleucyl-tRNA(Ile) + 74 L-Leucyl-tRNA(Leu) + 38 L-Lysine-tRNA (Lys) + 13 L-Methionyl-tRNA (Met) + 34 L-Phenylalanyl-tRNA(Phe) + 30 L-Prolyl-tRNA(Pro) + 43 L-Seryl-tRNA(Ser) + 44 L-Threonyl-tRNA(Thr) + 6 L-Tryptophanyl-tRNA(Trp) + 49 L-Valyl-tRNA(Val) + 30 L-Aspartyl-tRNA(Asp) + 39 L-Glutamyl-tRNA(Glu) -> 2706 H+ + 2706 Phosphate + 1353 ADP + 1353 GDP + 31 tRNA(Tyr) + 38 tRNA(Ala) + 30 tRNA(Arg) + 39 tRNA(Asn) + 8 tRNA(Cys) + 22 tRNA(Gln) + 59 tRNA(Gly) + 16 tRNA(His) + 33 tRNA(Ile) + 74 tRNA(Leu) + 38 tRNA(Lys) + 13 tRNA(Met) + 34 tRNA(Phe) + 30 tRNA(Pro) + 43 tRNA(Ser) + 44 tRNA(Thr) + 6 tRNA(Trp) + 49 tRNA(Val) + 30 tRNA(Asp) + 39 tRNA (Glu) + PAS_chr3_0569_peptide  (cytoplasm)

15851. r_PAS_chr3_0570_peptide_translation
   1238 H2O + 619 ATP + 619 GTP + 14 L-Tyrosyl-tRNA(Tyr) + 19 L-Alanyl-tRNA(Ala) + 13 L-Arginyl-tRNA(Arg) + 10 L-Asparaginyl-tRNA(Asn) + 3 L-Cysteinyl-tRNA(Cys) + 6 L-Glutaminyl-tRNA(Gln) + 14 Glycyl-tRNA(Gly) + 7 L-Histidyl-tRNA(His) + 31 L-Isoleucyl-tRNA(Ile) + 30 L-Leucyl-tRNA(Leu) + 22 L-Lysine-tRNA (Lys) + 14 L-Methionyl-tRNA (Met) + 12 L-Phenylalanyl-tRNA(Phe) + 16 L-Prolyl-tRNA(Pro) + 30 L-Seryl-tRNA(Ser) + 25 L-Threonyl-tRNA(Thr) + L-Tryptophanyl-tRNA(Trp) + 23 L-Valyl-tRNA(Val) + 8 L-Aspartyl-tRNA(Asp) + 11 L-Glutamyl-tRNA(Glu) -> 1238 H+ + 1238 Phosphate + 619 ADP + 619 GDP + 14 tRNA(Tyr) + 19 tRNA(Ala) + 13 tRNA(Arg) + 10 tRNA(Asn) + 3 tRNA(Cys) + 6 tRNA(Gln) + 14 tRNA(Gly) + 7 tRNA(His) + 31 tRNA(Ile) + 30 tRNA(Leu) + 22 tRNA(Lys) + 14 tRNA(Met) + 12 tRNA(Phe) + 16 tRNA(Pro) + 30 tRNA(Ser) + 25 tRNA(Thr) + tRNA(Trp) + 23 tRNA(Val) + 8 tRNA(Asp) + 11 tRNA (Glu) + PAS_chr3_0570_peptide  (cytoplasm)

15852. r_PAS_chr3_0574_peptide_translation
   1446 H2O + 723 ATP + 723 GTP + 2 L-Tyrosyl-tRNA(Tyr) + 15 L-Alanyl-tRNA(Ala) + 20 L-Arginyl-tRNA(Arg) + 17 L-Asparaginyl-tRNA(Asn) + 11 L-Glutaminyl-tRNA(Gln) + 28 Glycyl-tRNA(Gly) + 9 L-Histidyl-tRNA(His) + 15 L-Isoleucyl-tRNA(Ile) + 27 L-Leucyl-tRNA(Leu) + 28 L-Lysine-tRNA (Lys) + 10 L-Methionyl-tRNA (Met) + 9 L-Phenylalanyl-tRNA(Phe) + 25 L-Prolyl-tRNA(Pro) + 33 L-Seryl-tRNA(Ser) + 30 L-Threonyl-tRNA(Thr) + 27 L-Valyl-tRNA(Val) + 24 L-Aspartyl-tRNA(Asp) + 31 L-Glutamyl-tRNA(Glu) -> 1446 H+ + 1446 Phosphate + 723 ADP + 723 GDP + 2 tRNA(Tyr) + 15 tRNA(Ala) + 20 tRNA(Arg) + 17 tRNA(Asn) + 11 tRNA(Gln) + 28 tRNA(Gly) + 9 tRNA(His) + 15 tRNA(Ile) + 27 tRNA(Leu) + 28 tRNA(Lys) + 10 tRNA(Met) + 9 tRNA(Phe) + 25 tRNA(Pro) + 33 tRNA(Ser) + 30 tRNA(Thr) + 27 tRNA(Val) + 24 tRNA(Asp) + 31 tRNA (Glu) + PAS_chr3_0574_peptide  (cytoplasm)

15853. r_PAS_chr3_0576_peptide_translation
   2190 H2O + 1095 ATP + 1095 GTP + 15 L-Tyrosyl-tRNA(Tyr) + 61 L-Alanyl-tRNA(Ala) + 35 L-Arginyl-tRNA(Arg) + 17 L-Asparaginyl-tRNA(Asn) + 3 L-Cysteinyl-tRNA(Cys) + 27 L-Glutaminyl-tRNA(Gln) + 47 Glycyl-tRNA(Gly) + 2 L-Histidyl-tRNA(His) + 28 L-Isoleucyl-tRNA(Ile) + 59 L-Leucyl-tRNA(Leu) + 31 L-Lysine-tRNA (Lys) + 6 L-Methionyl-tRNA (Met) + 17 L-Phenylalanyl-tRNA(Phe) + 24 L-Prolyl-tRNA(Pro) + 38 L-Seryl-tRNA(Ser) + 24 L-Threonyl-tRNA(Thr) + 2 L-Tryptophanyl-tRNA(Trp) + 53 L-Valyl-tRNA(Val) + 23 L-Aspartyl-tRNA(Asp) + 35 L-Glutamyl-tRNA(Glu) -> 2190 H+ + 2190 Phosphate + 1095 ADP + 1095 GDP + 15 tRNA(Tyr) + 61 tRNA(Ala) + 35 tRNA(Arg) + 17 tRNA(Asn) + 3 tRNA(Cys) + 27 tRNA(Gln) + 47 tRNA(Gly) + 2 tRNA(His) + 28 tRNA(Ile) + 59 tRNA(Leu) + 31 tRNA(Lys) + 6 tRNA(Met) + 17 tRNA(Phe) + 24 tRNA(Pro) + 38 tRNA(Ser) + 24 tRNA(Thr) + 2 tRNA(Trp) + 53 tRNA(Val) + 23 tRNA(Asp) + 35 tRNA (Glu) + PAS_chr3_0576_peptide  (cytoplasm)

15854. r_PAS_chr3_0578_peptide_translation
   1282 H2O + 641 ATP + 641 GTP + 9 L-Tyrosyl-tRNA(Tyr) + 15 L-Alanyl-tRNA(Ala) + 20 L-Arginyl-tRNA(Arg) + 10 L-Asparaginyl-tRNA(Asn) + 2 L-Cysteinyl-tRNA(Cys) + 11 L-Glutaminyl-tRNA(Gln) + 22 Glycyl-tRNA(Gly) + 12 L-Histidyl-tRNA(His) + 21 L-Isoleucyl-tRNA(Ile) + 34 L-Leucyl-tRNA(Leu) + 20 L-Lysine-tRNA (Lys) + 8 L-Methionyl-tRNA (Met) + 14 L-Phenylalanyl-tRNA(Phe) + 16 L-Prolyl-tRNA(Pro) + 26 L-Seryl-tRNA(Ser) + 18 L-Threonyl-tRNA(Thr) + 6 L-Tryptophanyl-tRNA(Trp) + 16 L-Valyl-tRNA(Val) + 15 L-Aspartyl-tRNA(Asp) + 25 L-Glutamyl-tRNA(Glu) -> 1282 H+ + 1282 Phosphate + 641 ADP + 641 GDP + 9 tRNA(Tyr) + 15 tRNA(Ala) + 20 tRNA(Arg) + 10 tRNA(Asn) + 2 tRNA(Cys) + 11 tRNA(Gln) + 22 tRNA(Gly) + 12 tRNA(His) + 21 tRNA(Ile) + 34 tRNA(Leu) + 20 tRNA(Lys) + 8 tRNA(Met) + 14 tRNA(Phe) + 16 tRNA(Pro) + 26 tRNA(Ser) + 18 tRNA(Thr) + 6 tRNA(Trp) + 16 tRNA(Val) + 15 tRNA(Asp) + 25 tRNA (Glu) + PAS_chr3_0578_peptide  (cytoplasm)

15855. r_PAS_chr3_0579_peptide_translation
   2674 H2O + 1337 ATP + 1337 GTP + 25 L-Tyrosyl-tRNA(Tyr) + 70 L-Alanyl-tRNA(Ala) + 33 L-Arginyl-tRNA(Arg) + 22 L-Asparaginyl-tRNA(Asn) + 5 L-Cysteinyl-tRNA(Cys) + 23 L-Glutaminyl-tRNA(Gln) + 36 Glycyl-tRNA(Gly) + 17 L-Histidyl-tRNA(His) + 19 L-Isoleucyl-tRNA(Ile) + 70 L-Leucyl-tRNA(Leu) + 50 L-Lysine-tRNA (Lys) + 14 L-Methionyl-tRNA (Met) + 23 L-Phenylalanyl-tRNA(Phe) + 31 L-Prolyl-tRNA(Pro) + 41 L-Seryl-tRNA(Ser) + 35 L-Threonyl-tRNA(Thr) + 6 L-Tryptophanyl-tRNA(Trp) + 57 L-Valyl-tRNA(Val) + 40 L-Aspartyl-tRNA(Asp) + 51 L-Glutamyl-tRNA(Glu) -> 2674 H+ + 2674 Phosphate + 1337 ADP + 1337 GDP + 25 tRNA(Tyr) + 70 tRNA(Ala) + 33 tRNA(Arg) + 22 tRNA(Asn) + 5 tRNA(Cys) + 23 tRNA(Gln) + 36 tRNA(Gly) + 17 tRNA(His) + 19 tRNA(Ile) + 70 tRNA(Leu) + 50 tRNA(Lys) + 14 tRNA(Met) + 23 tRNA(Phe) + 31 tRNA(Pro) + 41 tRNA(Ser) + 35 tRNA(Thr) + 6 tRNA(Trp) + 57 tRNA(Val) + 40 tRNA(Asp) + 51 tRNA (Glu) + PAS_chr3_0579_peptide  (cytoplasm)

15856. r_PAS_chr3_0585_peptide_translation
   822 H2O + 411 ATP + 411 GTP + 14 L-Tyrosyl-tRNA(Tyr) + 13 L-Alanyl-tRNA(Ala) + 15 L-Arginyl-tRNA(Arg) + 4 L-Asparaginyl-tRNA(Asn) + 5 L-Cysteinyl-tRNA(Cys) + 9 L-Glutaminyl-tRNA(Gln) + 11 Glycyl-tRNA(Gly) + 6 L-Histidyl-tRNA(His) + 9 L-Isoleucyl-tRNA(Ile) + 10 L-Leucyl-tRNA(Leu) + 8 L-Lysine-tRNA (Lys) + 14 L-Methionyl-tRNA (Met) + 7 L-Phenylalanyl-tRNA(Phe) + 14 L-Prolyl-tRNA(Pro) + 20 L-Seryl-tRNA(Ser) + 12 L-Threonyl-tRNA(Thr) + 4 L-Tryptophanyl-tRNA(Trp) + 17 L-Valyl-tRNA(Val) + 11 L-Aspartyl-tRNA(Asp) + 2 L-Glutamyl-tRNA(Glu) -> 822 H+ + 822 Phosphate + 411 ADP + 411 GDP + 14 tRNA(Tyr) + 13 tRNA(Ala) + 15 tRNA(Arg) + 4 tRNA(Asn) + 5 tRNA(Cys) + 9 tRNA(Gln) + 11 tRNA(Gly) + 6 tRNA(His) + 9 tRNA(Ile) + 10 tRNA(Leu) + 8 tRNA(Lys) + 14 tRNA(Met) + 7 tRNA(Phe) + 14 tRNA(Pro) + 20 tRNA(Ser) + 12 tRNA(Thr) + 4 tRNA(Trp) + 17 tRNA(Val) + 11 tRNA(Asp) + 2 tRNA (Glu) + PAS_chr3_0585_peptide  (cytoplasm)

15857. r_PAS_chr3_0591_peptide_translation
   1510 H2O + 755 ATP + 755 GTP + 11 L-Tyrosyl-tRNA(Tyr) + 23 L-Alanyl-tRNA(Ala) + 13 L-Arginyl-tRNA(Arg) + 16 L-Asparaginyl-tRNA(Asn) + 8 L-Cysteinyl-tRNA(Cys) + 14 L-Glutaminyl-tRNA(Gln) + 32 Glycyl-tRNA(Gly) + 7 L-Histidyl-tRNA(His) + 28 L-Isoleucyl-tRNA(Ile) + 33 L-Leucyl-tRNA(Leu) + 20 L-Lysine-tRNA (Lys) + 12 L-Methionyl-tRNA (Met) + 17 L-Phenylalanyl-tRNA(Phe) + 14 L-Prolyl-tRNA(Pro) + 36 L-Seryl-tRNA(Ser) + 25 L-Threonyl-tRNA(Thr) + 2 L-Tryptophanyl-tRNA(Trp) + 26 L-Valyl-tRNA(Val) + 19 L-Aspartyl-tRNA(Asp) + 21 L-Glutamyl-tRNA(Glu) -> 1510 H+ + 1510 Phosphate + 755 ADP + 755 GDP + 11 tRNA(Tyr) + 23 tRNA(Ala) + 13 tRNA(Arg) + 16 tRNA(Asn) + 8 tRNA(Cys) + 14 tRNA(Gln) + 32 tRNA(Gly) + 7 tRNA(His) + 28 tRNA(Ile) + 33 tRNA(Leu) + 20 tRNA(Lys) + 12 tRNA(Met) + 17 tRNA(Phe) + 14 tRNA(Pro) + 36 tRNA(Ser) + 25 tRNA(Thr) + 2 tRNA(Trp) + 26 tRNA(Val) + 19 tRNA(Asp) + 21 tRNA (Glu) + PAS_chr3_0591_peptide  (cytoplasm)

15858. r_PAS_chr3_0597_peptide_translation
   1654 H2O + 827 ATP + 827 GTP + 23 L-Tyrosyl-tRNA(Tyr) + 22 L-Alanyl-tRNA(Ala) + 20 L-Arginyl-tRNA(Arg) + 6 L-Asparaginyl-tRNA(Asn) + 8 L-Cysteinyl-tRNA(Cys) + 9 L-Glutaminyl-tRNA(Gln) + 24 Glycyl-tRNA(Gly) + 17 L-Histidyl-tRNA(His) + 27 L-Isoleucyl-tRNA(Ile) + 54 L-Leucyl-tRNA(Leu) + 11 L-Lysine-tRNA (Lys) + 6 L-Methionyl-tRNA (Met) + 27 L-Phenylalanyl-tRNA(Phe) + 23 L-Prolyl-tRNA(Pro) + 38 L-Seryl-tRNA(Ser) + 31 L-Threonyl-tRNA(Thr) + 9 L-Tryptophanyl-tRNA(Trp) + 34 L-Valyl-tRNA(Val) + 15 L-Aspartyl-tRNA(Asp) + 9 L-Glutamyl-tRNA(Glu) -> 1654 H+ + 1654 Phosphate + 827 ADP + 827 GDP + 23 tRNA(Tyr) + 22 tRNA(Ala) + 20 tRNA(Arg) + 6 tRNA(Asn) + 8 tRNA(Cys) + 9 tRNA(Gln) + 24 tRNA(Gly) + 17 tRNA(His) + 27 tRNA(Ile) + 54 tRNA(Leu) + 11 tRNA(Lys) + 6 tRNA(Met) + 27 tRNA(Phe) + 23 tRNA(Pro) + 38 tRNA(Ser) + 31 tRNA(Thr) + 9 tRNA(Trp) + 34 tRNA(Val) + 15 tRNA(Asp) + 9 tRNA (Glu) + PAS_chr3_0597_peptide  (cytoplasm)

15859. r_PAS_chr3_0602_peptide_translation
   1342 H2O + 671 ATP + 671 GTP + 25 L-Tyrosyl-tRNA(Tyr) + 26 L-Alanyl-tRNA(Ala) + 11 L-Arginyl-tRNA(Arg) + 7 L-Asparaginyl-tRNA(Asn) + 5 L-Cysteinyl-tRNA(Cys) + 9 L-Glutaminyl-tRNA(Gln) + 18 Glycyl-tRNA(Gly) + 8 L-Histidyl-tRNA(His) + 19 L-Isoleucyl-tRNA(Ile) + 42 L-Leucyl-tRNA(Leu) + 21 L-Lysine-tRNA (Lys) + 6 L-Methionyl-tRNA (Met) + 27 L-Phenylalanyl-tRNA(Phe) + 10 L-Prolyl-tRNA(Pro) + 24 L-Seryl-tRNA(Ser) + 19 L-Threonyl-tRNA(Thr) + 7 L-Tryptophanyl-tRNA(Trp) + 32 L-Valyl-tRNA(Val) + 7 L-Aspartyl-tRNA(Asp) + 12 L-Glutamyl-tRNA(Glu) -> 1342 H+ + 1342 Phosphate + 671 ADP + 671 GDP + 25 tRNA(Tyr) + 26 tRNA(Ala) + 11 tRNA(Arg) + 7 tRNA(Asn) + 5 tRNA(Cys) + 9 tRNA(Gln) + 18 tRNA(Gly) + 8 tRNA(His) + 19 tRNA(Ile) + 42 tRNA(Leu) + 21 tRNA(Lys) + 6 tRNA(Met) + 27 tRNA(Phe) + 10 tRNA(Pro) + 24 tRNA(Ser) + 19 tRNA(Thr) + 7 tRNA(Trp) + 32 tRNA(Val) + 7 tRNA(Asp) + 12 tRNA (Glu) + PAS_chr3_0602_peptide  (cytoplasm)

15860. r_PAS_chr3_0604_peptide_translation
   1370 H2O + 685 ATP + 685 GTP + 12 L-Tyrosyl-tRNA(Tyr) + 19 L-Alanyl-tRNA(Ala) + 10 L-Arginyl-tRNA(Arg) + 20 L-Asparaginyl-tRNA(Asn) + 6 L-Cysteinyl-tRNA(Cys) + 14 L-Glutaminyl-tRNA(Gln) + 23 Glycyl-tRNA(Gly) + 6 L-Histidyl-tRNA(His) + 29 L-Isoleucyl-tRNA(Ile) + 32 L-Leucyl-tRNA(Leu) + 17 L-Lysine-tRNA (Lys) + 4 L-Methionyl-tRNA (Met) + 8 L-Phenylalanyl-tRNA(Phe) + 14 L-Prolyl-tRNA(Pro) + 32 L-Seryl-tRNA(Ser) + 21 L-Threonyl-tRNA(Thr) + 2 L-Tryptophanyl-tRNA(Trp) + 29 L-Valyl-tRNA(Val) + 16 L-Aspartyl-tRNA(Asp) + 28 L-Glutamyl-tRNA(Glu) -> 1370 H+ + 1370 Phosphate + 685 ADP + 685 GDP + 12 tRNA(Tyr) + 19 tRNA(Ala) + 10 tRNA(Arg) + 20 tRNA(Asn) + 6 tRNA(Cys) + 14 tRNA(Gln) + 23 tRNA(Gly) + 6 tRNA(His) + 29 tRNA(Ile) + 32 tRNA(Leu) + 17 tRNA(Lys) + 4 tRNA(Met) + 8 tRNA(Phe) + 14 tRNA(Pro) + 32 tRNA(Ser) + 21 tRNA(Thr) + 2 tRNA(Trp) + 29 tRNA(Val) + 16 tRNA(Asp) + 28 tRNA (Glu) + PAS_chr3_0604_peptide  (cytoplasm)

15861. r_PAS_chr3_0606_peptide_translation
   8470 H2O + 4235 ATP + 4235 GTP + 67 L-Tyrosyl-tRNA(Tyr) + 93 L-Alanyl-tRNA(Ala) + 89 L-Arginyl-tRNA(Arg) + 120 L-Asparaginyl-tRNA(Asn) + 31 L-Cysteinyl-tRNA(Cys) + 72 L-Glutaminyl-tRNA(Gln) + 88 Glycyl-tRNA(Gly) + 51 L-Histidyl-tRNA(His) + 162 L-Isoleucyl-tRNA(Ile) + 260 L-Leucyl-tRNA(Leu) + 137 L-Lysine-tRNA (Lys) + 39 L-Methionyl-tRNA (Met) + 128 L-Phenylalanyl-tRNA(Phe) + 69 L-Prolyl-tRNA(Pro) + 198 L-Seryl-tRNA(Ser) + 121 L-Threonyl-tRNA(Thr) + 24 L-Tryptophanyl-tRNA(Trp) + 104 L-Valyl-tRNA(Val) + 138 L-Aspartyl-tRNA(Asp) + 126 L-Glutamyl-tRNA(Glu) -> 8470 H+ + 8470 Phosphate + 4235 ADP + 4235 GDP + 67 tRNA(Tyr) + 93 tRNA(Ala) + 89 tRNA(Arg) + 120 tRNA(Asn) + 31 tRNA(Cys) + 72 tRNA(Gln) + 88 tRNA(Gly) + 51 tRNA(His) + 162 tRNA(Ile) + 260 tRNA(Leu) + 137 tRNA(Lys) + 39 tRNA(Met) + 128 tRNA(Phe) + 69 tRNA(Pro) + 198 tRNA(Ser) + 121 tRNA(Thr) + 24 tRNA(Trp) + 104 tRNA(Val) + 138 tRNA(Asp) + 126 tRNA (Glu) + PAS_chr3_0606_peptide  (cytoplasm)

15862. r_PAS_chr3_0615_peptide_translation
   614 H2O + 307 ATP + 307 GTP + 6 L-Tyrosyl-tRNA(Tyr) + 12 L-Alanyl-tRNA(Ala) + 11 L-Arginyl-tRNA(Arg) + 6 L-Asparaginyl-tRNA(Asn) + 8 L-Glutaminyl-tRNA(Gln) + 7 Glycyl-tRNA(Gly) + L-Histidyl-tRNA(His) + 10 L-Isoleucyl-tRNA(Ile) + 12 L-Leucyl-tRNA(Leu) + 13 L-Lysine-tRNA (Lys) + 3 L-Methionyl-tRNA (Met) + 6 L-Phenylalanyl-tRNA(Phe) + 7 L-Prolyl-tRNA(Pro) + 13 L-Seryl-tRNA(Ser) + 10 L-Threonyl-tRNA(Thr) + 6 L-Tryptophanyl-tRNA(Trp) + 6 L-Valyl-tRNA(Val) + 6 L-Aspartyl-tRNA(Asp) + 10 L-Glutamyl-tRNA(Glu) -> 614 H+ + 614 Phosphate + 307 ADP + 307 GDP + 6 tRNA(Tyr) + 12 tRNA(Ala) + 11 tRNA(Arg) + 6 tRNA(Asn) + 8 tRNA(Gln) + 7 tRNA(Gly) + tRNA(His) + 10 tRNA(Ile) + 12 tRNA(Leu) + 13 tRNA(Lys) + 3 tRNA(Met) + 6 tRNA(Phe) + 7 tRNA(Pro) + 13 tRNA(Ser) + 10 tRNA(Thr) + 6 tRNA(Trp) + 6 tRNA(Val) + 6 tRNA(Asp) + 10 tRNA (Glu) + PAS_chr3_0615_peptide  (cytoplasm)

15863. r_PAS_chr3_0619_peptide_translation
   850 H2O + 425 ATP + 425 GTP + 15 L-Tyrosyl-tRNA(Tyr) + 18 L-Alanyl-tRNA(Ala) + 18 L-Arginyl-tRNA(Arg) + 4 L-Asparaginyl-tRNA(Asn) + 10 L-Cysteinyl-tRNA(Cys) + 8 L-Glutaminyl-tRNA(Gln) + 10 Glycyl-tRNA(Gly) + L-Histidyl-tRNA(His) + 16 L-Isoleucyl-tRNA(Ile) + 16 L-Leucyl-tRNA(Leu) + 12 L-Lysine-tRNA (Lys) + 4 L-Methionyl-tRNA (Met) + 6 L-Phenylalanyl-tRNA(Phe) + 14 L-Prolyl-tRNA(Pro) + 10 L-Seryl-tRNA(Ser) + 15 L-Threonyl-tRNA(Thr) + 2 L-Tryptophanyl-tRNA(Trp) + 6 L-Valyl-tRNA(Val) + 8 L-Aspartyl-tRNA(Asp) + 19 L-Glutamyl-tRNA(Glu) -> 850 H+ + 850 Phosphate + 425 ADP + 425 GDP + 15 tRNA(Tyr) + 18 tRNA(Ala) + 18 tRNA(Arg) + 4 tRNA(Asn) + 10 tRNA(Cys) + 8 tRNA(Gln) + 10 tRNA(Gly) + tRNA(His) + 16 tRNA(Ile) + 16 tRNA(Leu) + 12 tRNA(Lys) + 4 tRNA(Met) + 6 tRNA(Phe) + 14 tRNA(Pro) + 10 tRNA(Ser) + 15 tRNA(Thr) + 2 tRNA(Trp) + 6 tRNA(Val) + 8 tRNA(Asp) + 19 tRNA (Glu) + PAS_chr3_0619_peptide  (cytoplasm)

15864. r_PAS_chr3_0620_peptide_translation
   1510 H2O + 755 ATP + 755 GTP + 15 L-Tyrosyl-tRNA(Tyr) + 20 L-Alanyl-tRNA(Ala) + 12 L-Arginyl-tRNA(Arg) + 23 L-Asparaginyl-tRNA(Asn) + 16 L-Glutaminyl-tRNA(Gln) + 19 Glycyl-tRNA(Gly) + 6 L-Histidyl-tRNA(His) + 32 L-Isoleucyl-tRNA(Ile) + 39 L-Leucyl-tRNA(Leu) + 31 L-Lysine-tRNA (Lys) + 6 L-Methionyl-tRNA (Met) + 18 L-Phenylalanyl-tRNA(Phe) + 17 L-Prolyl-tRNA(Pro) + 27 L-Seryl-tRNA(Ser) + 19 L-Threonyl-tRNA(Thr) + 8 L-Tryptophanyl-tRNA(Trp) + 22 L-Valyl-tRNA(Val) + 24 L-Aspartyl-tRNA(Asp) + 23 L-Glutamyl-tRNA(Glu) -> 1510 H+ + 1510 Phosphate + 755 ADP + 755 GDP + 15 tRNA(Tyr) + 20 tRNA(Ala) + 12 tRNA(Arg) + 23 tRNA(Asn) + 16 tRNA(Gln) + 19 tRNA(Gly) + 6 tRNA(His) + 32 tRNA(Ile) + 39 tRNA(Leu) + 31 tRNA(Lys) + 6 tRNA(Met) + 18 tRNA(Phe) + 17 tRNA(Pro) + 27 tRNA(Ser) + 19 tRNA(Thr) + 8 tRNA(Trp) + 22 tRNA(Val) + 24 tRNA(Asp) + 23 tRNA (Glu) + PAS_chr3_0620_peptide  (cytoplasm)

15865. r_PAS_chr3_0623_peptide_translation
   1374 H2O + 687 ATP + 687 GTP + 6 L-Tyrosyl-tRNA(Tyr) + 31 L-Alanyl-tRNA(Ala) + 14 L-Arginyl-tRNA(Arg) + 11 L-Asparaginyl-tRNA(Asn) + 3 L-Cysteinyl-tRNA(Cys) + 18 L-Glutaminyl-tRNA(Gln) + 18 Glycyl-tRNA(Gly) + 8 L-Histidyl-tRNA(His) + 27 L-Isoleucyl-tRNA(Ile) + 30 L-Leucyl-tRNA(Leu) + 22 L-Lysine-tRNA (Lys) + 8 L-Methionyl-tRNA (Met) + 18 L-Phenylalanyl-tRNA(Phe) + 13 L-Prolyl-tRNA(Pro) + 34 L-Seryl-tRNA(Ser) + 19 L-Threonyl-tRNA(Thr) + 2 L-Tryptophanyl-tRNA(Trp) + 23 L-Valyl-tRNA(Val) + 17 L-Aspartyl-tRNA(Asp) + 21 L-Glutamyl-tRNA(Glu) -> 1374 H+ + 1374 Phosphate + 687 ADP + 687 GDP + 6 tRNA(Tyr) + 31 tRNA(Ala) + 14 tRNA(Arg) + 11 tRNA(Asn) + 3 tRNA(Cys) + 18 tRNA(Gln) + 18 tRNA(Gly) + 8 tRNA(His) + 27 tRNA(Ile) + 30 tRNA(Leu) + 22 tRNA(Lys) + 8 tRNA(Met) + 18 tRNA(Phe) + 13 tRNA(Pro) + 34 tRNA(Ser) + 19 tRNA(Thr) + 2 tRNA(Trp) + 23 tRNA(Val) + 17 tRNA(Asp) + 21 tRNA (Glu) + PAS_chr3_0623_peptide  (cytoplasm)

15866. r_PAS_chr3_0630_peptide_translation
   1150 H2O + 575 ATP + 575 GTP + 10 L-Tyrosyl-tRNA(Tyr) + 8 L-Alanyl-tRNA(Ala) + 12 L-Arginyl-tRNA(Arg) + 18 L-Asparaginyl-tRNA(Asn) + 4 L-Cysteinyl-tRNA(Cys) + 13 L-Glutaminyl-tRNA(Gln) + 8 Glycyl-tRNA(Gly) + 12 L-Histidyl-tRNA(His) + 25 L-Isoleucyl-tRNA(Ile) + 36 L-Leucyl-tRNA(Leu) + 21 L-Lysine-tRNA (Lys) + 6 L-Methionyl-tRNA (Met) + 12 L-Phenylalanyl-tRNA(Phe) + 12 L-Prolyl-tRNA(Pro) + 20 L-Seryl-tRNA(Ser) + 16 L-Threonyl-tRNA(Thr) + 5 L-Tryptophanyl-tRNA(Trp) + 11 L-Valyl-tRNA(Val) + 17 L-Aspartyl-tRNA(Asp) + 21 L-Glutamyl-tRNA(Glu) -> 1150 H+ + 1150 Phosphate + 575 ADP + 575 GDP + 10 tRNA(Tyr) + 8 tRNA(Ala) + 12 tRNA(Arg) + 18 tRNA(Asn) + 4 tRNA(Cys) + 13 tRNA(Gln) + 8 tRNA(Gly) + 12 tRNA(His) + 25 tRNA(Ile) + 36 tRNA(Leu) + 21 tRNA(Lys) + 6 tRNA(Met) + 12 tRNA(Phe) + 12 tRNA(Pro) + 20 tRNA(Ser) + 16 tRNA(Thr) + 5 tRNA(Trp) + 11 tRNA(Val) + 17 tRNA(Asp) + 21 tRNA (Glu) + PAS_chr3_0630_peptide  (cytoplasm)

15867. r_PAS_chr3_0631_peptide_translation
   1390 H2O + 695 ATP + 695 GTP + 17 L-Tyrosyl-tRNA(Tyr) + 12 L-Alanyl-tRNA(Ala) + 19 L-Arginyl-tRNA(Arg) + 18 L-Asparaginyl-tRNA(Asn) + 6 L-Cysteinyl-tRNA(Cys) + 15 L-Glutaminyl-tRNA(Gln) + 24 Glycyl-tRNA(Gly) + 9 L-Histidyl-tRNA(His) + 15 L-Isoleucyl-tRNA(Ile) + 36 L-Leucyl-tRNA(Leu) + 22 L-Lysine-tRNA (Lys) + 8 L-Methionyl-tRNA (Met) + 20 L-Phenylalanyl-tRNA(Phe) + 16 L-Prolyl-tRNA(Pro) + 30 L-Seryl-tRNA(Ser) + 24 L-Threonyl-tRNA(Thr) + 4 L-Tryptophanyl-tRNA(Trp) + 19 L-Valyl-tRNA(Val) + 16 L-Aspartyl-tRNA(Asp) + 17 L-Glutamyl-tRNA(Glu) -> 1390 H+ + 1390 Phosphate + 695 ADP + 695 GDP + 17 tRNA(Tyr) + 12 tRNA(Ala) + 19 tRNA(Arg) + 18 tRNA(Asn) + 6 tRNA(Cys) + 15 tRNA(Gln) + 24 tRNA(Gly) + 9 tRNA(His) + 15 tRNA(Ile) + 36 tRNA(Leu) + 22 tRNA(Lys) + 8 tRNA(Met) + 20 tRNA(Phe) + 16 tRNA(Pro) + 30 tRNA(Ser) + 24 tRNA(Thr) + 4 tRNA(Trp) + 19 tRNA(Val) + 16 tRNA(Asp) + 17 tRNA (Glu) + PAS_chr3_0631_peptide  (cytoplasm)

15868. r_PAS_chr3_0634_peptide_translation
   1658 H2O + 829 ATP + 829 GTP + 18 L-Tyrosyl-tRNA(Tyr) + 40 L-Alanyl-tRNA(Ala) + 13 L-Arginyl-tRNA(Arg) + 15 L-Asparaginyl-tRNA(Asn) + 7 L-Cysteinyl-tRNA(Cys) + 11 L-Glutaminyl-tRNA(Gln) + 38 Glycyl-tRNA(Gly) + 13 L-Histidyl-tRNA(His) + 29 L-Isoleucyl-tRNA(Ile) + 28 L-Leucyl-tRNA(Leu) + 27 L-Lysine-tRNA (Lys) + 14 L-Methionyl-tRNA (Met) + 15 L-Phenylalanyl-tRNA(Phe) + 22 L-Prolyl-tRNA(Pro) + 30 L-Seryl-tRNA(Ser) + 14 L-Threonyl-tRNA(Thr) + L-Tryptophanyl-tRNA(Trp) + 23 L-Valyl-tRNA(Val) + 25 L-Aspartyl-tRNA(Asp) + 31 L-Glutamyl-tRNA(Glu) -> 1658 H+ + 1658 Phosphate + 829 ADP + 829 GDP + 18 tRNA(Tyr) + 40 tRNA(Ala) + 13 tRNA(Arg) + 15 tRNA(Asn) + 7 tRNA(Cys) + 11 tRNA(Gln) + 38 tRNA(Gly) + 13 tRNA(His) + 29 tRNA(Ile) + 28 tRNA(Leu) + 27 tRNA(Lys) + 14 tRNA(Met) + 15 tRNA(Phe) + 22 tRNA(Pro) + 30 tRNA(Ser) + 14 tRNA(Thr) + tRNA(Trp) + 23 tRNA(Val) + 25 tRNA(Asp) + 31 tRNA (Glu) + PAS_chr3_0634_peptide  (cytoplasm)

15869. r_PAS_chr3_0646_peptide_translation
   6822 H2O + 3411 ATP + 3411 GTP + 52 L-Tyrosyl-tRNA(Tyr) + 86 L-Alanyl-tRNA(Ala) + 121 L-Arginyl-tRNA(Arg) + 85 L-Asparaginyl-tRNA(Asn) + 8 L-Cysteinyl-tRNA(Cys) + 77 L-Glutaminyl-tRNA(Gln) + 82 Glycyl-tRNA(Gly) + 47 L-Histidyl-tRNA(His) + 96 L-Isoleucyl-tRNA(Ile) + 141 L-Leucyl-tRNA(Leu) + 128 L-Lysine-tRNA (Lys) + 32 L-Methionyl-tRNA (Met) + 65 L-Phenylalanyl-tRNA(Phe) + 71 L-Prolyl-tRNA(Pro) + 159 L-Seryl-tRNA(Ser) + 85 L-Threonyl-tRNA(Thr) + 29 L-Tryptophanyl-tRNA(Trp) + 90 L-Valyl-tRNA(Val) + 124 L-Aspartyl-tRNA(Asp) + 127 L-Glutamyl-tRNA(Glu) -> 6822 H+ + 6822 Phosphate + 3411 ADP + 3411 GDP + 52 tRNA(Tyr) + 86 tRNA(Ala) + 121 tRNA(Arg) + 85 tRNA(Asn) + 8 tRNA(Cys) + 77 tRNA(Gln) + 82 tRNA(Gly) + 47 tRNA(His) + 96 tRNA(Ile) + 141 tRNA(Leu) + 128 tRNA(Lys) + 32 tRNA(Met) + 65 tRNA(Phe) + 71 tRNA(Pro) + 159 tRNA(Ser) + 85 tRNA(Thr) + 29 tRNA(Trp) + 90 tRNA(Val) + 124 tRNA(Asp) + 127 tRNA (Glu) + PAS_chr3_0646_peptide  (cytoplasm)

15870. r_PAS_chr3_0647_peptide_translation
   1958 H2O + 979 ATP + 979 GTP + 6 L-Tyrosyl-tRNA(Tyr) + 46 L-Alanyl-tRNA(Ala) + 19 L-Arginyl-tRNA(Arg) + 28 L-Asparaginyl-tRNA(Asn) + 3 L-Cysteinyl-tRNA(Cys) + 23 L-Glutaminyl-tRNA(Gln) + 38 Glycyl-tRNA(Gly) + 10 L-Histidyl-tRNA(His) + 27 L-Isoleucyl-tRNA(Ile) + 46 L-Leucyl-tRNA(Leu) + 29 L-Lysine-tRNA (Lys) + 11 L-Methionyl-tRNA (Met) + 21 L-Phenylalanyl-tRNA(Phe) + 22 L-Prolyl-tRNA(Pro) + 41 L-Seryl-tRNA(Ser) + 31 L-Threonyl-tRNA(Thr) + 2 L-Tryptophanyl-tRNA(Trp) + 35 L-Valyl-tRNA(Val) + 18 L-Aspartyl-tRNA(Asp) + 33 L-Glutamyl-tRNA(Glu) -> 1958 H+ + 1958 Phosphate + 979 ADP + 979 GDP + 6 tRNA(Tyr) + 46 tRNA(Ala) + 19 tRNA(Arg) + 28 tRNA(Asn) + 3 tRNA(Cys) + 23 tRNA(Gln) + 38 tRNA(Gly) + 10 tRNA(His) + 27 tRNA(Ile) + 46 tRNA(Leu) + 29 tRNA(Lys) + 11 tRNA(Met) + 21 tRNA(Phe) + 22 tRNA(Pro) + 41 tRNA(Ser) + 31 tRNA(Thr) + 2 tRNA(Trp) + 35 tRNA(Val) + 18 tRNA(Asp) + 33 tRNA (Glu) + PAS_chr3_0647_peptide  (cytoplasm)

15871. r_PAS_chr3_0648_peptide_translation
   1386 H2O + 693 ATP + 693 GTP + 7 L-Tyrosyl-tRNA(Tyr) + 40 L-Alanyl-tRNA(Ala) + 14 L-Arginyl-tRNA(Arg) + 17 L-Asparaginyl-tRNA(Asn) + 5 L-Cysteinyl-tRNA(Cys) + 10 L-Glutaminyl-tRNA(Gln) + 29 Glycyl-tRNA(Gly) + 7 L-Histidyl-tRNA(His) + 14 L-Isoleucyl-tRNA(Ile) + 31 L-Leucyl-tRNA(Leu) + 20 L-Lysine-tRNA (Lys) + 12 L-Methionyl-tRNA (Met) + 15 L-Phenylalanyl-tRNA(Phe) + 13 L-Prolyl-tRNA(Pro) + 18 L-Seryl-tRNA(Ser) + 23 L-Threonyl-tRNA(Thr) + 2 L-Tryptophanyl-tRNA(Trp) + 32 L-Valyl-tRNA(Val) + 18 L-Aspartyl-tRNA(Asp) + 19 L-Glutamyl-tRNA(Glu) -> 1386 H+ + 1386 Phosphate + 693 ADP + 693 GDP + 7 tRNA(Tyr) + 40 tRNA(Ala) + 14 tRNA(Arg) + 17 tRNA(Asn) + 5 tRNA(Cys) + 10 tRNA(Gln) + 29 tRNA(Gly) + 7 tRNA(His) + 14 tRNA(Ile) + 31 tRNA(Leu) + 20 tRNA(Lys) + 12 tRNA(Met) + 15 tRNA(Phe) + 13 tRNA(Pro) + 18 tRNA(Ser) + 23 tRNA(Thr) + 2 tRNA(Trp) + 32 tRNA(Val) + 18 tRNA(Asp) + 19 tRNA (Glu) + PAS_chr3_0648_peptide  (cytoplasm)

15872. r_PAS_chr3_0649_peptide_translation
   2134 H2O + 1067 ATP + 1067 GTP + 21 L-Tyrosyl-tRNA(Tyr) + 36 L-Alanyl-tRNA(Ala) + 18 L-Arginyl-tRNA(Arg) + 20 L-Asparaginyl-tRNA(Asn) + 6 L-Cysteinyl-tRNA(Cys) + 13 L-Glutaminyl-tRNA(Gln) + 46 Glycyl-tRNA(Gly) + 10 L-Histidyl-tRNA(His) + 45 L-Isoleucyl-tRNA(Ile) + 52 L-Leucyl-tRNA(Leu) + 20 L-Lysine-tRNA (Lys) + 19 L-Methionyl-tRNA (Met) + 41 L-Phenylalanyl-tRNA(Phe) + 27 L-Prolyl-tRNA(Pro) + 47 L-Seryl-tRNA(Ser) + 24 L-Threonyl-tRNA(Thr) + 15 L-Tryptophanyl-tRNA(Trp) + 39 L-Valyl-tRNA(Val) + 21 L-Aspartyl-tRNA(Asp) + 13 L-Glutamyl-tRNA(Glu) -> 2134 H+ + 2134 Phosphate + 1067 ADP + 1067 GDP + 21 tRNA(Tyr) + 36 tRNA(Ala) + 18 tRNA(Arg) + 20 tRNA(Asn) + 6 tRNA(Cys) + 13 tRNA(Gln) + 46 tRNA(Gly) + 10 tRNA(His) + 45 tRNA(Ile) + 52 tRNA(Leu) + 20 tRNA(Lys) + 19 tRNA(Met) + 41 tRNA(Phe) + 27 tRNA(Pro) + 47 tRNA(Ser) + 24 tRNA(Thr) + 15 tRNA(Trp) + 39 tRNA(Val) + 21 tRNA(Asp) + 13 tRNA (Glu) + PAS_chr3_0649_peptide  (cytoplasm)

15873. r_PAS_chr3_0651_peptide_translation
   1658 H2O + 829 ATP + 829 GTP + 14 L-Tyrosyl-tRNA(Tyr) + 25 L-Alanyl-tRNA(Ala) + 23 L-Arginyl-tRNA(Arg) + 16 L-Asparaginyl-tRNA(Asn) + 2 L-Cysteinyl-tRNA(Cys) + 17 L-Glutaminyl-tRNA(Gln) + 19 Glycyl-tRNA(Gly) + 9 L-Histidyl-tRNA(His) + 25 L-Isoleucyl-tRNA(Ile) + 53 L-Leucyl-tRNA(Leu) + 37 L-Lysine-tRNA (Lys) + 5 L-Methionyl-tRNA (Met) + 13 L-Phenylalanyl-tRNA(Phe) + 20 L-Prolyl-tRNA(Pro) + 40 L-Seryl-tRNA(Ser) + 18 L-Threonyl-tRNA(Thr) + 2 L-Tryptophanyl-tRNA(Trp) + 23 L-Valyl-tRNA(Val) + 24 L-Aspartyl-tRNA(Asp) + 29 L-Glutamyl-tRNA(Glu) -> 1658 H+ + 1658 Phosphate + 829 ADP + 829 GDP + 14 tRNA(Tyr) + 25 tRNA(Ala) + 23 tRNA(Arg) + 16 tRNA(Asn) + 2 tRNA(Cys) + 17 tRNA(Gln) + 19 tRNA(Gly) + 9 tRNA(His) + 25 tRNA(Ile) + 53 tRNA(Leu) + 37 tRNA(Lys) + 5 tRNA(Met) + 13 tRNA(Phe) + 20 tRNA(Pro) + 40 tRNA(Ser) + 18 tRNA(Thr) + 2 tRNA(Trp) + 23 tRNA(Val) + 24 tRNA(Asp) + 29 tRNA (Glu) + PAS_chr3_0651_peptide  (cytoplasm)

15874. r_PAS_chr3_0659_peptide_translation
   3178 H2O + 1589 ATP + 1589 GTP + 17 L-Tyrosyl-tRNA(Tyr) + 67 L-Alanyl-tRNA(Ala) + 30 L-Arginyl-tRNA(Arg) + 47 L-Asparaginyl-tRNA(Asn) + 10 L-Cysteinyl-tRNA(Cys) + 27 L-Glutaminyl-tRNA(Gln) + 74 Glycyl-tRNA(Gly) + 13 L-Histidyl-tRNA(His) + 50 L-Isoleucyl-tRNA(Ile) + 69 L-Leucyl-tRNA(Leu) + 50 L-Lysine-tRNA (Lys) + 22 L-Methionyl-tRNA (Met) + 32 L-Phenylalanyl-tRNA(Phe) + 42 L-Prolyl-tRNA(Pro) + 49 L-Seryl-tRNA(Ser) + 55 L-Threonyl-tRNA(Thr) + 9 L-Tryptophanyl-tRNA(Trp) + 41 L-Valyl-tRNA(Val) + 38 L-Aspartyl-tRNA(Asp) + 52 L-Glutamyl-tRNA(Glu) -> 3178 H+ + 3178 Phosphate + 1589 ADP + 1589 GDP + 17 tRNA(Tyr) + 67 tRNA(Ala) + 30 tRNA(Arg) + 47 tRNA(Asn) + 10 tRNA(Cys) + 27 tRNA(Gln) + 74 tRNA(Gly) + 13 tRNA(His) + 50 tRNA(Ile) + 69 tRNA(Leu) + 50 tRNA(Lys) + 22 tRNA(Met) + 32 tRNA(Phe) + 42 tRNA(Pro) + 49 tRNA(Ser) + 55 tRNA(Thr) + 9 tRNA(Trp) + 41 tRNA(Val) + 38 tRNA(Asp) + 52 tRNA (Glu) + PAS_chr3_0659_peptide  (cytoplasm)

15875. r_PAS_chr3_0667_peptide_translation
   802 H2O + 401 ATP + 401 GTP + 6 L-Tyrosyl-tRNA(Tyr) + 12 L-Alanyl-tRNA(Ala) + 13 L-Arginyl-tRNA(Arg) + 10 L-Asparaginyl-tRNA(Asn) + 2 L-Cysteinyl-tRNA(Cys) + 5 L-Glutaminyl-tRNA(Gln) + 13 Glycyl-tRNA(Gly) + 5 L-Histidyl-tRNA(His) + 16 L-Isoleucyl-tRNA(Ile) + 18 L-Leucyl-tRNA(Leu) + 16 L-Lysine-tRNA (Lys) + 2 L-Methionyl-tRNA (Met) + 6 L-Phenylalanyl-tRNA(Phe) + 7 L-Prolyl-tRNA(Pro) + 13 L-Seryl-tRNA(Ser) + 11 L-Threonyl-tRNA(Thr) + 2 L-Tryptophanyl-tRNA(Trp) + 10 L-Valyl-tRNA(Val) + 12 L-Aspartyl-tRNA(Asp) + 21 L-Glutamyl-tRNA(Glu) -> 802 H+ + 802 Phosphate + 401 ADP + 401 GDP + 6 tRNA(Tyr) + 12 tRNA(Ala) + 13 tRNA(Arg) + 10 tRNA(Asn) + 2 tRNA(Cys) + 5 tRNA(Gln) + 13 tRNA(Gly) + 5 tRNA(His) + 16 tRNA(Ile) + 18 tRNA(Leu) + 16 tRNA(Lys) + 2 tRNA(Met) + 6 tRNA(Phe) + 7 tRNA(Pro) + 13 tRNA(Ser) + 11 tRNA(Thr) + 2 tRNA(Trp) + 10 tRNA(Val) + 12 tRNA(Asp) + 21 tRNA (Glu) + PAS_chr3_0667_peptide  (cytoplasm)

15876. r_PAS_chr3_0674_peptide_translation
   2134 H2O + 1067 ATP + 1067 GTP + 24 L-Tyrosyl-tRNA(Tyr) + 31 L-Alanyl-tRNA(Ala) + 27 L-Arginyl-tRNA(Arg) + 24 L-Asparaginyl-tRNA(Asn) + 9 L-Cysteinyl-tRNA(Cys) + 14 L-Glutaminyl-tRNA(Gln) + 45 Glycyl-tRNA(Gly) + 12 L-Histidyl-tRNA(His) + 28 L-Isoleucyl-tRNA(Ile) + 59 L-Leucyl-tRNA(Leu) + 32 L-Lysine-tRNA (Lys) + 9 L-Methionyl-tRNA (Met) + 26 L-Phenylalanyl-tRNA(Phe) + 16 L-Prolyl-tRNA(Pro) + 39 L-Seryl-tRNA(Ser) + 25 L-Threonyl-tRNA(Thr) + 4 L-Tryptophanyl-tRNA(Trp) + 41 L-Valyl-tRNA(Val) + 28 L-Aspartyl-tRNA(Asp) + 40 L-Glutamyl-tRNA(Glu) -> 2134 H+ + 2134 Phosphate + 1067 ADP + 1067 GDP + 24 tRNA(Tyr) + 31 tRNA(Ala) + 27 tRNA(Arg) + 24 tRNA(Asn) + 9 tRNA(Cys) + 14 tRNA(Gln) + 45 tRNA(Gly) + 12 tRNA(His) + 28 tRNA(Ile) + 59 tRNA(Leu) + 32 tRNA(Lys) + 9 tRNA(Met) + 26 tRNA(Phe) + 16 tRNA(Pro) + 39 tRNA(Ser) + 25 tRNA(Thr) + 4 tRNA(Trp) + 41 tRNA(Val) + 28 tRNA(Asp) + 40 tRNA (Glu) + PAS_chr3_0674_peptide  (cytoplasm)

15877. r_PAS_chr3_0675_peptide_translation
   2310 H2O + 1155 ATP + 1155 GTP + 24 L-Tyrosyl-tRNA(Tyr) + 49 L-Alanyl-tRNA(Ala) + 30 L-Arginyl-tRNA(Arg) + 14 L-Asparaginyl-tRNA(Asn) + 9 L-Cysteinyl-tRNA(Cys) + 8 L-Glutaminyl-tRNA(Gln) + 35 Glycyl-tRNA(Gly) + 17 L-Histidyl-tRNA(His) + 39 L-Isoleucyl-tRNA(Ile) + 41 L-Leucyl-tRNA(Leu) + 43 L-Lysine-tRNA (Lys) + 12 L-Methionyl-tRNA (Met) + 24 L-Phenylalanyl-tRNA(Phe) + 33 L-Prolyl-tRNA(Pro) + 38 L-Seryl-tRNA(Ser) + 28 L-Threonyl-tRNA(Thr) + 12 L-Tryptophanyl-tRNA(Trp) + 32 L-Valyl-tRNA(Val) + 48 L-Aspartyl-tRNA(Asp) + 41 L-Glutamyl-tRNA(Glu) -> 2310 H+ + 2310 Phosphate + 1155 ADP + 1155 GDP + 24 tRNA(Tyr) + 49 tRNA(Ala) + 30 tRNA(Arg) + 14 tRNA(Asn) + 9 tRNA(Cys) + 8 tRNA(Gln) + 35 tRNA(Gly) + 17 tRNA(His) + 39 tRNA(Ile) + 41 tRNA(Leu) + 43 tRNA(Lys) + 12 tRNA(Met) + 24 tRNA(Phe) + 33 tRNA(Pro) + 38 tRNA(Ser) + 28 tRNA(Thr) + 12 tRNA(Trp) + 32 tRNA(Val) + 48 tRNA(Asp) + 41 tRNA (Glu) + PAS_chr3_0675_peptide  (cytoplasm)